model_ppu5 (SystemsBioinformatics/pub-data): Isoquinoline alkaloid biosynthesis
Organism: Pseudomonas putida KT2440
9 reactions and 1 gene.

- 7-O-Acetylsalutaridinol <=> Acetate + Thebaine in the C 00001. R04769 (7-O-Acetylsalutaridinol<=>Thebaine+Acetate), no gene assigned. KEGG R04769.
- 6-Hydroxyprotopine <=> Dihydrosanguinarine + 2 H2O in the C 00001. R04701 (6-Hydroxyprotopine<=>Dihydrosanguinarine+2H2O), no gene assigned. KEGG R04701.
- Deacetylipecoside <=> Demethylalangiside in the C 00001. R05887 (Deacetylipecoside<=>Demethylalangiside), no gene assigned. KEGG R05887.
- Deacetylisoipecoside <=> Demethylisoalangiside in the C 00001. R05889 (Deacetylisoipecoside<=>Demethylisoalangiside), no gene assigned. KEGG R05889.
- 4''-O-Desmethylpapaveroxine <=> Narcotoline hemiacetal in the C 00001. R11695 (4'-O-Desmethylpapaveroxine<=>Narcotolinehemiacetal), no gene assigned. KEGG R11695.
- (13S,14R)-1,8-Dihydroxy-13-O-acetyl-N-methylcanadine <=> 4''-O-Desmethyl-3-O-acetylpapaveroxine + H+ in the C 00001. R11691 ((13S,14R)-1,8-Dihydroxy-13-O-acetyl-N-methylcanadine<=>4'-O-Desmethyl-3-O-acetylpapaveroxine+H+), no gene assigned. KEGG R11691.
- Papaveroxine <=> Narcotine hemiacetal in the C 00001. R10018 (Papaveroxine<=>Narcotinehemiacetal), no gene assigned. KEGG R10018.
- L-Tyrosine <=> CO2 + Tyramine in the C 00001. R00736 (L-Tyrosine<=>Tyramine+CO2), encoded by PP_2552. KEGG R00736.
- 3,4-Dihydroxy-L-phenylalanine <=> Dopamine + CO2 in the C 00001. R02080 (3,4-Dihydroxy-L-phenylalanine<=>Dopamine+CO2), encoded by PP_2552. KEGG R02080.